Cardiolipin Biosynthesis CL(13:0/i-17:0/i-20:0/i-24:0) (SMP0272793)

Organism: Mus musculus
Category: Metabolite Pathway / Metabolic

Summary:
Cardiolipin (CL) is an important component of the inner mitochondrial membrane where it constitutes about 20% of the total lipid composition. It is essential for the optimal function of numerous enzymes that are involved in mitochondrial energy metabolism (Wikipedia). Cardiolipin biosynthesis occurs mainly in the mitochondria, but there also exists an alternative synthesis route for CDP-diacylglycerol that takes place in the endoplasmic reticulum. This second route may supplement this pathway. All membrane-localized enzymes are coloured dark green in the image. First, dihydroxyacetone phosphate (or glycerone phosphate) from glycolysis is used by the cytosolic enzyme glycerol-3-phosphate dehydrogenase [NAD(+)] to synthesize sn-glycerol 3-phosphate. Second, the mitochondrial outer membrane enzyme glycerol-3-phosphate acyltransferase esterifies an acyl-group to the sn-1 position of sn-glycerol 3-phosphate to form 1-acyl-sn-glycerol 3-phosphate (lysophosphatidic acid or LPA). Third, the enzyme 1-acyl-sn-glycerol-3-phosphate acyltransferase converts LPA into phosphatidic acid (PA or 1,2-diacyl-sn-glycerol 3-phosphate) by esterifying an acyl-group to the sn-2 position of the glycerol backbone. PA is then transferred to the inner mitochondrial membrane to continue cardiolipin synthesis. Fourth, magnesium-dependent phosphatidate cytidylyltransferase catalyzes the conversion of PA into CDP-diacylglycerol. Fifth, CDP-diacylglycerol--glycerol-3-phosphate 3-phosphatidyltransferase synthesizes phosphatidylglycerophosphate (PGP). Sixth, phosphatidylglycerophosphatase and protein-tyrosine phosphatase dephosphorylates PGP to form phosphatidylglycerol (PG). Last, cardiolipin synthase catalyzes the synthesis of cardiolipin by transferring a phosphatidyl group from a second CDP-diacylglycerol to PG. It requires a divalent metal cation cofactor.

Proteins:
Glycerol-3-phosphate dehydrogenase [NAD(+)], cytoplasmic (Gpd1, P13707); Glycerol-3-phosphate dehydrogenase [NAD(+)], cytoplasmic (Gpd1, Q5DTS5); 1-Acyl-sn-glycerol-3-phosphate acyltransferase epsilon (Agpat5, Q9D1E8); 1-acyl-sn-glycerol-3-phosphate acyltransferase epsilon (Agpat5, Q8CGN6); Phosphatidate cytidylyltransferase 2 (Cds2, Q99L43); Phosphatidate cytidylyltransferase 2 (Cds2, Q6NSU1); CDP-diacylglycerol--glycerol-3-phosphate 3-phosphatidyltransferase, mitochondrial (Pgs1, Q8BHF7); CDP-diacylglycerol--glycerol-3-phosphate 3-phosphatidyltransferase, mitochondrial (Pgs1, Q8R4R7); Phosphatidylglycerophosphatase and protein-tyrosine phosphatase 1 (Ptpmt1, Q66GT5); Phosphatidylglycerophosphatase and protein-tyrosine phosphatase 1 (Ptpmt1, Q9D622); Glycerol-3-phosphate acyltransferase; Cardiolipin synthase

Genes in the diagram:
Gpam, Crls1

Metabolites:
CDP-DG(i-20:0/i-24:0); Coenzyme A; Cytidine monophosphate; Cytidine triphosphate; Dihydroxyacetone phosphate; Glycerol 3-phosphate; Hydrogen Ion; Isoheptadecanoyl-CoA; NAD; NADH; PG(16:0/16:0); Phosphate; Pyrophosphate; Tridecanoyl-CoA; Water

Reactions among these elements:
1. Dihydroxyacetone phosphate + NADH => Glycerol 3-phosphate + NAD; enzyme: Glycerol-3-phosphate dehydrogenase [NAD(+)], cytoplasmic (Gpd1)

References:
PMID 3027100, PMID 3755721, PMID 3015943, PMID 1721057, PMID 16682971, PMID 16141072